Pentose and glucuronate interconversions in Lactiplantibacillus plantarum subsp. plantarum
Subsystem of Lactobacillus plantarum subsp. plantarum strain CGMCC 1.557 (Tjmoutinho/Lactobacillus), a genome-scale metabolic model of Lactiplantibacillus plantarum subsp. plantarum. It holds 11 reactions and 16 genes.
The model file names no subsystems; reactions are grouped by the subsystem or pathway that their identifiers have in BiGG, VMH, KEGG or MetaCyc, so a group may be only a fragment of its pathway.

1. Xylitol:NAD+ 2-oxidoreductase (D-xylulose-forming), EC 1.1.1.9
   NAD + Xylitol <-> NADH + H+ + D-Lyxulose  (cytosol)
   Genes: 337330_._9_._peg_._1037

2. D-xylose aldose-ketose-isomerase, EC 5.3.1.5
   Xylose <-> D-Lyxulose  (cytosol)
   Genes: 337330_._9_._peg_._1706

3. ATP:D-ribulose 5-phosphotransferase, EC 2.7.1.16, 2.7.1.47
   ATP + D-Ribulose <-> ADP + H+ + D-Ribulose5-phosphate  (cytosol)
   Genes: 337330_._9_._peg_._2572 or 337330_._9_._peg_._2716

4. UTP:alpha-D-glucose-1-phosphate uridylyltransferase, EC 2.7.7.9
   UTP + Glucose-1-phosphate <-> PPi + UDP-glucose  (cytosol)
   Genes: 337330_._9_._peg_._142

5. 2-Dehydro-3-deoxy-D-gluconate:NAD+ 5-oxidoreductase, EC 1.1.1.125, 1.1.1.127
   NAD + 2-keto-3-deoxygluconate <-> NADH + H+ + 2,5-Diketo-3-deoxy-D-gluconate  (cytosol)
   Genes: 337330_._9_._peg_._2530 or 337330_._9_._peg_._2530

6. L-Arabitol:NADP+ 1-oxidoreductase, EC 1.1.1.21
   NADP + L-Lyxitol <-> NADPH + H+ + L-Arabinose  (cytosol)
   Genes: 337330_._9_._peg_._2028 or 337330_._9_._peg_._2444 or 337330_._9_._peg_._2742

7. L-Arabinose aldose-ketose-isomerase, EC 5.3.1.4
   L-Arabinose <-> L-Ribulose  (cytosol)
   Genes: 337330_._9_._peg_._2570 or 337330_._9_._peg_._1593

8. ATP:L-ribulose 5-phosphotransferase, EC 2.7.1.16
   ATP + L-Ribulose <-> ADP + H+ + L-ribulose-5-phosphate  (cytosol)
   Genes: 337330_._9_._peg_._2572

9. L-ribulose-5-phosphate 4-epimerase, EC 5.1.3.4
   L-ribulose-5-phosphate <-> D-Xylulose5-phosphate  (cytosol)
   Genes: 337330_._9_._peg_._2571

10. L-ribulose-5-phosphate 3-epimerase, EC 5.-.-.-, 5.1.3.1, 5.1.3.22
   L-ribulose-5-phosphate <-> L-Xylulose 5-phosphate  (cytosol)
   Genes: 337330_._9_._peg_._205 or 337330_._9_._peg_._2518

11. L-xylulose 1-phosphate glycolaldehyde-lyase (glycerone-phosphate-forming), EC 4.1.2.19
   L-Xylulose 1-phosphate <-> Glycerone-phosphate + Glycolaldehyde  (cytosol)
   Genes: 337330_._9_._peg_._1825 or 337330_._9_._peg_._2567